The Consensus Genome-Scale Metabolic Model of Yeast (hongzhonglu/digital_cell_course), a genome-scale metabolic model of Saccharomyces cerevisiae S288C: subsystems with one or two reactions

Biotin metabolism
- H+ + L-alanine + pimeloyl-CoA -> 8-amino-7-oxononanoate + CO2 + CoA in the cytoplasm. 8-amino-7-oxononanoate synthase, no gene assigned. PMID 16269718. model.S(601,77) curated (PR #222)

Butanoate metabolism
- 2 acetaldehyde -> (R)-acetoin in the cytoplasm. acetaldehyde condensation (EC 4.1.1.-, 4.1.1.1, 4.1.1.43, 4.1.1.74), encoded by PDC6 or PDC1 or PDC5. PMID 12902239.
- ATP + CoA + acetoacetate -> acetoacetyl-CoA + AMP + diphosphate in the cytoplasm. Acetoacetate:CoA ligase (AMP-forming) (EC 6.2.1.16), no gene assigned. added after the Biolog update (PR #149); rhea:16117;acetoacetate_C Source

Fatty acid degradation
- 2 acetyl-CoA <-> acetoacetyl-CoA + CoA in the cytoplasm. acetyl-CoA C-acetyltransferase (EC 2.3.1.9), encoded by ERG10.
- 2 acetyl-CoA <-> acetoacetyl-CoA + CoA in the mitochondrion. acetyl-CoA C-acetyltransferase (EC 2.3.1.9), encoded by ERG10.

Cellular response to anaerobic conditions
- FADH2 + fumarate <-> FAD + H+ + succinate in the cytoplasm. soluble fumarate reductase (EC 1.3.1.6), encoded by FRD1. PMID 22672422. model.S(601,351) curated (PR #222)
- FMNH2 + fumarate <-> FMN + H+ + succinate in the cytoplasm. fumarate reductase (FMN) (EC 1.3.1.6), encoded by FRD1. PMID 22672422, 12393208. MetaNetX ID curated (PR #220) | alternative MetaNetX ID MNXR99636 (PR #220) | model.S(601,767) curated (PR #222)

C5-branched dibasic acid metabolism
- cis-aconitate <-> trans-aconitate in the mitochondrion. spontaneous cis-aconitate(3-) to trans-aconitate, no gene assigned. PMID 11329290.
- cis-aconitate <-> trans-aconitate in the cytoplasm. spontaneous cis-aconitate(3-) to trans-aconitate, no gene assigned. PMID 11329290.

Propanoate metabolism
- dihydroxyacetone phosphate -> methylglyoxal + phosphate in the cytoplasm. methylglyoxal synthase, no gene assigned.

Superoxide metabolism
- 2 H+ + 2 superoxide -> hydrogen peroxide + oxygen in the mitochondrion. superoxide:superoxide oxidoreductase (EC 1.15.1.1), encoded by SOD2. added after new annotation (PR #142) | rxnDirection curated (PR #227)
- 2 H+ + 2 superoxide -> hydrogen peroxide + oxygen in the cytoplasm. superoxide:superoxide oxidoreductase (EC 1.15.1.1), encoded by SOD1. added after new annotation (PR #142) | rxnDirection curated (PR #227)

Transport [m, v]
- Zn(2+) [mitochondrion] <-> Zn(2+) [vacuole]. Zinc transporter YKE4, encoded by ZRC1 or COT1. added after new annotation (PR #142)

Ascorbate and aldarate metabolism
- 2 H2O + NAD + D-Glucuronolactone -> 3 H+ + NADH + D-Glucarate in the cytoplasm. D-Glucuronolactone:NAD+ oxidoreductase (EC 1.2.1.3), encoded by HFD1. added after new annotation (PR #142) | rxnDirection curated (PR #227)
- H2O + NAD + 4-Trimethylammoniobutanal <-> 2 H+ + NADH + 4-Trimethylammoniobutanoate in the cytoplasm. 4-Trimethylammoniobutanal:NAD+ 1-oxidoreductase; 4-Trimethylammoniobutanal:NAD+ oxidoreductase (EC 1.2.1.3), encoded by HFD1. added after new annotation (PR #142) | model.S(601,3658) curated (PR #222)

Insect hormone biosynthesis
- H2O + NAD + 2-trans,6-trans-Farnesal <-> 2 H+ + NADH + Farnesoic acid in the cytoplasm. farnesal:NAD+ oxidoreductase (EC 1.2.1.3), encoded by HFD1. added after new annotation (PR #142) | model.S(601,3668) curated (PR #222)

Taurine and hypotaurine metabolism
- H2O + cysteamine S-phosphate -> phosphate + cysteamine in the cytoplasm. alkaline phosphatase (EC 3.1.3.-), no gene assigned. added after the Biolog update (PR #149); rhea:37251;cysteamine S-phosphate_P Source
- oxygen + cysteamine -> H+ + hypotaurine in the cytoplasm. Cysteamine:oxygen oxidoreductase (EC 1.13.11.19), no gene assigned. added after the Biolog update (PR #149); rhea:14409;cysteamine S-phosphate_P Source